One subsystem of m9-EX_glc__D_e:10.0-EX_thr__L_e:6.67Context_Model (extrevaro/e-merlin), a genome-scale metabolic model of Escherichia coli str. K-12 substr. MG1655: 4 reactions and 4 genes.
The model file names no subsystems; reactions are grouped by the subsystem or pathway that their identifiers have in BiGG, VMH, KEGG or MetaCyc, so a group may be only a fragment of its pathway.

reaction | equation | compartment | EC | gene rule | PMID
Glyoxalate carboligase | 2 Glyoxylate + H+ → 2-Hydroxy-3-oxopropanoate + CO2 | cytosol | 4.1.1.47 | gcl [b0507] | -
Glycerate kinase | ATP C10H12N5O13P3 + (R)-Glycerate → 3-Phospho-D-glycerate + ADP C10H12N5O10P2 + H+ | cytosol | 2.7.1.31 | glxK [b0514] | -
Glycolate dehydrogenase (NAD) | Glyoxylate + H+ + NADH → Glycolate C2H3O3 + NAD+ | cytosol | 1.1.1.26, 1.1.1.29, 1.1.1.79 | ghrA [b1033] or ghrB [b3553] | -
Glycolate dehydrogenase (NADP) | Glyoxylate + H+ + NADPH → Glycolate C2H3O3 + NADP+ | cytosol | 1.1.1.79 | ghrA [b1033] or ghrB [b3553] | -

Subsystem: Glyoxylate Metabolism